Pathway: Metabolic pathways - Nostoc sphaeroides (part 1 of 7)
KEGG pathway nsh01100
Organism: Nostoc sphaeroides (Prokaryotes > Bacteria > Cyanobacteriota > Nostoc)
The steps and any description are KEGG's general ones. This genome's genes are matched to them by orthology.
Class: Pathway map

Fatty acid biosynthesis, elongation (module M00083, complete in this genome):
1) Acetyl-[acyl-carrier protein] + Malonyl-[acyl-carrier protein] <=> Acetoacetyl-[acp]. Acetyl-[acyl-carrier protein] + Malonyl-[acyl-carrier protein] <=> Acetoacetyl-[acp] + CO2 + Acyl-carrier protein (R04355, EC 2.3.1.179). Catalysed by 3-oxoacyl-[acyl-carrier-protein] synthase II: GXM_04450, GXM_04622.
2) Acetoacetyl-[acp] <=> (3R)-3-Hydroxybutanoyl-[acyl-carrier protein]. (3R)-3-Hydroxybutanoyl-[acyl-carrier protein] + NADP+ <=> Acetoacetyl-[acp] + NADPH + H+ (R04533, EC 1.1.1.100). Catalysed by 3-oxoacyl-[acyl-carrier protein] reductase: GXM_02248, GXM_03340.
3) (3R)-3-Hydroxybutanoyl-[acyl-carrier protein] <=> But-2-enoyl-[acyl-carrier protein]. (3R)-3-Hydroxybutanoyl-[acyl-carrier protein] <=> But-2-enoyl-[acyl-carrier protein] + H2O (R04428, EC 4.2.1.59). Catalysed by 3-hydroxyacyl-[acyl-carrier-protein] dehydratase: GXM_06360.
4) But-2-enoyl-[acyl-carrier protein] <=> Butyryl-[acp]. Butyryl-[acp] + NAD+ <=> But-2-enoyl-[acyl-carrier protein] + NADH + H+ (R04429, EC 1.3.1.9). Catalysed by enoyl-[acyl-carrier protein] reductase I: GXM_05471. Alternatively: Butyryl-[acp] + NADP+ <=> But-2-enoyl-[acyl-carrier protein] + NADPH + H+ (R04430, EC 1.3.1.10). Catalysed by enoyl-[acyl-carrier protein] reductase I: GXM_05471.
5) Butyryl-[acp] + Malonyl-[acyl-carrier protein] <=> 3-Oxohexanoyl-[acp]. Butyryl-[acp] + Malonyl-[acyl-carrier protein] <=> 3-Oxohexanoyl-[acp] + CO2 + Acyl-carrier protein (R04952, EC 2.3.1.179). Catalysed by 3-oxoacyl-[acyl-carrier-protein] synthase II: GXM_04450, GXM_04622.
6) 3-Oxohexanoyl-[acp] <=> (3R)-3-Hydroxyhexanoyl-[acyl-carrier protein]. (3R)-3-Hydroxyhexanoyl-[acyl-carrier protein] + NADP+ <=> 3-Oxohexanoyl-[acp] + NADPH + H+ (R04953, EC 1.1.1.100). Catalysed by 3-oxoacyl-[acyl-carrier protein] reductase: GXM_02248, GXM_03340.
7) (3R)-3-Hydroxyhexanoyl-[acyl-carrier protein] <=> trans-Hex-2-enoyl-[acp]. (3R)-3-Hydroxyhexanoyl-[acyl-carrier protein] <=> trans-Hex-2-enoyl-[acp] + H2O (R04954, EC 4.2.1.59). Catalysed by 3-hydroxyacyl-[acyl-carrier-protein] dehydratase: GXM_06360.
8) trans-Hex-2-enoyl-[acp] <=> Hexanoyl-[acp]. Hexanoyl-[acp] + NAD+ <=> trans-Hex-2-enoyl-[acp] + NADH + H+ (R04955, EC 1.3.1.9). Catalysed by enoyl-[acyl-carrier protein] reductase I: GXM_05471. Alternatively: Hexanoyl-[acp] + NADP+ <=> trans-Hex-2-enoyl-[acp] + NADPH + H+ (R04956, EC 1.3.1.10). Catalysed by enoyl-[acyl-carrier protein] reductase I: GXM_05471.
9) Hexanoyl-[acp] + Malonyl-[acyl-carrier protein] <=> 3-Oxooctanoyl-[acp]. Hexanoyl-[acp] + Malonyl-[acyl-carrier protein] <=> 3-Oxooctanoyl-[acp] + CO2 + Acyl-carrier protein (R04957, EC 2.3.1.179). Catalysed by 3-oxoacyl-[acyl-carrier-protein] synthase II: GXM_04450, GXM_04622.
10) 3-Oxooctanoyl-[acp] <=> (3R)-3-Hydroxyoctanoyl-[acyl-carrier protein]. (3R)-3-Hydroxyoctanoyl-[acyl-carrier protein] + NADP+ <=> 3-Oxooctanoyl-[acp] + NADPH + H+ (R04536, EC 1.1.1.100). Catalysed by 3-oxoacyl-[acyl-carrier protein] reductase: GXM_02248, GXM_03340.
11) (3R)-3-Hydroxyoctanoyl-[acyl-carrier protein] <=> trans-Oct-2-enoyl-[acp]. (3R)-3-Hydroxyoctanoyl-[acyl-carrier protein] <=> trans-Oct-2-enoyl-[acp] + H2O (R04537, EC 4.2.1.59). Catalysed by 3-hydroxyacyl-[acyl-carrier-protein] dehydratase: GXM_06360.
12) trans-Oct-2-enoyl-[acp] <=> Octanoyl-[acp]. Octanoyl-[acp] + NAD+ <=> trans-Oct-2-enoyl-[acp] + NADH + H+ (R04958, EC 1.3.1.9). Catalysed by enoyl-[acyl-carrier protein] reductase I: GXM_05471. Alternatively: Octanoyl-[acp] + NADP+ <=> trans-Oct-2-enoyl-[acp] + NADPH + H+ (R04959, EC 1.3.1.10). Catalysed by enoyl-[acyl-carrier protein] reductase I: GXM_05471.
13) Octanoyl-[acp] + Malonyl-[acyl-carrier protein] <=> 3-Oxodecanoyl-[acp]. Octanoyl-[acp] + Malonyl-[acyl-carrier protein] <=> 3-Oxodecanoyl-[acp] + CO2 + Acyl-carrier protein (R04960, EC 2.3.1.179). Catalysed by 3-oxoacyl-[acyl-carrier-protein] synthase II: GXM_04450, GXM_04622.
14) 3-Oxodecanoyl-[acp] <=> (3R)-3-Hydroxydecanoyl-[acyl-carrier protein]. (3R)-3-Hydroxydecanoyl-[acyl-carrier protein] + NADP+ <=> 3-Oxodecanoyl-[acp] + NADPH (R04534, EC 1.1.1.100). Catalysed by 3-oxoacyl-[acyl-carrier protein] reductase: GXM_02248, GXM_03340.
15) (3R)-3-Hydroxydecanoyl-[acyl-carrier protein] <=> trans-Dec-2-enoyl-[acp]. (3R)-3-Hydroxydecanoyl-[acyl-carrier protein] <=> trans-Dec-2-enoyl-[acp] + H2O (R04535, EC 4.2.1.59). Catalysed by 3-hydroxyacyl-[acyl-carrier-protein] dehydratase: GXM_06360.
16) trans-Dec-2-enoyl-[acp] <=> Decanoyl-[acp]. Decanoyl-[acp] + NAD+ <=> trans-Dec-2-enoyl-[acp] + NADH + H+ (R04961, EC 1.3.1.9). Catalysed by enoyl-[acyl-carrier protein] reductase I: GXM_05471. Alternatively: Decanoyl-[acp] + NADP+ <=> trans-Dec-2-enoyl-[acp] + NADPH + H+ (R04962, EC 1.3.1.10). Catalysed by enoyl-[acyl-carrier protein] reductase I: GXM_05471.
17) Decanoyl-[acp] + Malonyl-[acyl-carrier protein] <=> 3-Oxododecanoyl-[acp]. Decanoyl-[acp] + Malonyl-[acyl-carrier protein] <=> 3-Oxododecanoyl-[acp] + CO2 + Acyl-carrier protein (R04963, EC 2.3.1.179). Catalysed by 3-oxoacyl-[acyl-carrier-protein] synthase II: GXM_04450, GXM_04622.
18) 3-Oxododecanoyl-[acp] <=> (3R)-3-Hydroxydodecanoyl-[acyl-carrier protein]. (3R)-3-Hydroxydodecanoyl-[acyl-carrier protein] + NADP+ <=> 3-Oxododecanoyl-[acp] + NADPH + H+ (R04964, EC 1.1.1.100). Catalysed by 3-oxoacyl-[acyl-carrier protein] reductase: GXM_02248, GXM_03340.
19) (3R)-3-Hydroxydodecanoyl-[acyl-carrier protein] <=> trans-Dodec-2-enoyl-[acp]. (3R)-3-Hydroxydodecanoyl-[acyl-carrier protein] <=> trans-Dodec-2-enoyl-[acp] + H2O (R04965, EC 4.2.1.59). Catalysed by 3-hydroxyacyl-[acyl-carrier-protein] dehydratase: GXM_06360.
20) trans-Dodec-2-enoyl-[acp] <=> Dodecanoyl-[acyl-carrier protein]. Dodecanoyl-[acyl-carrier protein] + NAD+ <=> trans-Dodec-2-enoyl-[acp] + NADH + H+ (R04724, EC 1.3.1.9). Catalysed by enoyl-[acyl-carrier protein] reductase I: GXM_05471. Alternatively: Dodecanoyl-[acyl-carrier protein] + NADP+ <=> trans-Dodec-2-enoyl-[acp] + NADPH + H+ (R04725, EC 1.3.1.10). Catalysed by enoyl-[acyl-carrier protein] reductase I: GXM_05471.
21) Dodecanoyl-[acyl-carrier protein] + Malonyl-[acyl-carrier protein] <=> 3-Oxotetradecanoyl-[acp]. Dodecanoyl-[acyl-carrier protein] + Malonyl-[acyl-carrier protein] <=> 3-Oxotetradecanoyl-[acp] + CO2 + Acyl-carrier protein (R04726, EC 2.3.1.179). Catalysed by 3-oxoacyl-[acyl-carrier-protein] synthase II: GXM_04450, GXM_04622.
22) 3-Oxotetradecanoyl-[acp] <=> (3R)-3-Hydroxytetradecanoyl-[acyl-carrier protein]. (3R)-3-Hydroxytetradecanoyl-[acyl-carrier protein] + NADP+ <=> 3-Oxotetradecanoyl-[acp] + NADPH + H+ (R04566, EC 1.1.1.100). Catalysed by 3-oxoacyl-[acyl-carrier protein] reductase: GXM_02248, GXM_03340.
23) (3R)-3-Hydroxytetradecanoyl-[acyl-carrier protein] <=> trans-Tetradec-2-enoyl-[acp]. (3R)-3-Hydroxytetradecanoyl-[acyl-carrier protein] <=> trans-Tetradec-2-enoyl-[acp] + H2O (R04568, EC 4.2.1.59). Catalysed by 3-hydroxyacyl-[acyl-carrier-protein] dehydratase: GXM_06360.
24) trans-Tetradec-2-enoyl-[acp] <=> Tetradecanoyl-[acp]. Tetradecanoyl-[acp] + NAD+ <=> trans-Tetradec-2-enoyl-[acp] + NADH + H+ (R04966, EC 1.3.1.9). Catalysed by enoyl-[acyl-carrier protein] reductase I: GXM_05471. Alternatively: Tetradecanoyl-[acp] + NADP+ <=> trans-Tetradec-2-enoyl-[acp] + NADPH + H+ (R04967, EC 1.3.1.10). Catalysed by enoyl-[acyl-carrier protein] reductase I: GXM_05471.
25) Tetradecanoyl-[acp] + Malonyl-[acyl-carrier protein] <=> 3-Oxohexadecanoyl-[acp]. Tetradecanoyl-[acp] + Malonyl-[acyl-carrier protein] <=> 3-Oxohexadecanoyl-[acp] + CO2 + Acyl-carrier protein (R04968, EC 2.3.1.179). Catalysed by 3-oxoacyl-[acyl-carrier-protein] synthase II: GXM_04450, GXM_04622.
26) 3-Oxohexadecanoyl-[acp] <=> (3R)-3-Hydroxypalmitoyl-[acyl-carrier protein]. (3R)-3-Hydroxypalmitoyl-[acyl-carrier protein] + NADP+ <=> 3-Oxohexadecanoyl-[acp] + NADPH + H+ (R04543, EC 1.1.1.100). Catalysed by 3-oxoacyl-[acyl-carrier protein] reductase: GXM_02248, GXM_03340.
27) (3R)-3-Hydroxypalmitoyl-[acyl-carrier protein] <=> trans-Hexadec-2-enoyl-[acp]. (3R)-3-Hydroxypalmitoyl-[acyl-carrier protein] <=> trans-Hexadec-2-enoyl-[acp] + H2O (R04544, EC 4.2.1.59). Catalysed by 3-hydroxyacyl-[acyl-carrier-protein] dehydratase: GXM_06360.
28) trans-Hexadec-2-enoyl-[acp] <=> Hexadecanoyl-[acp]. Hexadecanoyl-[acp] + NAD+ <=> trans-Hexadec-2-enoyl-[acp] + NADH + H+ (R04969, EC 1.3.1.9). Catalysed by enoyl-[acyl-carrier protein] reductase I: GXM_05471. Alternatively: Hexadecanoyl-[acp] + NADP+ <=> trans-Hexadec-2-enoyl-[acp] + NADPH + H+ (R04970, EC 1.3.1.10). Catalysed by enoyl-[acyl-carrier protein] reductase I: GXM_05471.

De novo purine biosynthesis, PRPP + glutamine => IMP (module M00048, complete in this genome):
1) 5-Phospho-alpha-D-ribose 1-diphosphate + L-Glutamine <=> 5-Phosphoribosylamine. 5-Phosphoribosylamine + Diphosphate + L-Glutamate <=> L-Glutamine + 5-Phospho-alpha-D-ribose 1-diphosphate + H2O (R01072, EC 2.4.2.14). Catalysed by amidophosphoribosyltransferase: GXM_03442.
2) 5-Phosphoribosylamine <=> 5'-Phosphoribosylglycinamide. ATP + 5-Phosphoribosylamine + Glycine <=> ADP + Orthophosphate + 5'-Phosphoribosylglycinamide (R04144, EC 6.3.4.13). Catalysed by phosphoribosylamine---glycine ligase: GXM_06936.
3) 5'-Phosphoribosylglycinamide <=> 5'-Phosphoribosyl-N-formylglycinamide. 10-Formyltetrahydrofolate + 5'-Phosphoribosylglycinamide <=> Tetrahydrofolate + 5'-Phosphoribosyl-N-formylglycinamide (R04325, EC 2.1.2.2). Catalysed by phosphoribosylglycinamide formyltransferase 1: GXM_00498. Alternatively: Formate + ATP + 5'-Phosphoribosylglycinamide <=> ADP + Orthophosphate + 5'-Phosphoribosyl-N-formylglycinamide (R06974, EC 6.3.1.21). Catalysed by phosphoribosylglycinamide formyltransferase 2: GXM_04908.
4) 5'-Phosphoribosyl-N-formylglycinamide <=> 2-(Formamido)-N1-(5'-phosphoribosyl)acetamidine. ATP + 5'-Phosphoribosyl-N-formylglycinamide + L-Glutamine + H2O <=> ADP + Orthophosphate + 2-(Formamido)-N1-(5'-phosphoribosyl)acetamidine + L-Glutamate (R04463, EC 6.3.5.3). Catalysed by phosphoribosylformylglycinamidine synthase subunit PurS: GXM_06889; phosphoribosylformylglycinamidine synthase subunit PurQ / glutaminase: GXM_06890; phosphoribosylformylglycinamidine synthase subunit PurL: GXM_03441.
5) 2-(Formamido)-N1-(5'-phosphoribosyl)acetamidine <=> Aminoimidazole ribotide. ATP + 2-(Formamido)-N1-(5'-phosphoribosyl)acetamidine <=> ADP + Orthophosphate + Aminoimidazole ribotide (R04208, EC 6.3.3.1). Catalysed by phosphoribosylformylglycinamidine cyclo-ligase: GXM_05969.
6) Aminoimidazole ribotide <=> 5-Carboxyamino-1-(5-phospho-D-ribosyl)imidazole. ATP + Aminoimidazole ribotide + HCO3- <=> ADP + Orthophosphate + 5-Carboxyamino-1-(5-phospho-D-ribosyl)imidazole (R07404, EC 6.3.4.18). Catalysed by 5-(carboxyamino)imidazole ribonucleotide synthase: GXM_05828.
7) 5-Carboxyamino-1-(5-phospho-D-ribosyl)imidazole <=> 1-(5-Phospho-D-ribosyl)-5-amino-4-imidazolecarboxylate (R07405, EC 5.4.99.18). Catalysed by 5-(carboxyamino)imidazole ribonucleotide mutase: GXM_03560.
8) 1-(5-Phospho-D-ribosyl)-5-amino-4-imidazolecarboxylate <=> 1-(5'-Phosphoribosyl)-5-amino-4-(N-succinocarboxamide)-imidazole. ATP + 1-(5-Phospho-D-ribosyl)-5-amino-4-imidazolecarboxylate + L-Aspartate <=> ADP + Orthophosphate + 1-(5'-Phosphoribosyl)-5-amino-4-(N-succinocarboxamide)-imidazole (R04591, EC 6.3.2.6). Catalysed by phosphoribosylaminoimidazole-succinocarboxamide synthase: GXM_06365.
9) 1-(5'-Phosphoribosyl)-5-amino-4-(N-succinocarboxamide)-imidazole <=> 1-(5'-Phosphoribosyl)-5-amino-4-imidazolecarboxamide. 1-(5'-Phosphoribosyl)-5-amino-4-(N-succinocarboxamide)-imidazole <=> Fumarate + 1-(5'-Phosphoribosyl)-5-amino-4-imidazolecarboxamide (R04559, EC 4.3.2.2). Catalysed by adenylosuccinate lyase: GXM_04125.
10) 1-(5'-Phosphoribosyl)-5-amino-4-imidazolecarboxamide <=> 1-(5'-Phosphoribosyl)-5-formamido-4-imidazolecarboxamide. 10-Formyltetrahydrofolate + 1-(5'-Phosphoribosyl)-5-amino-4-imidazolecarboxamide <=> Tetrahydrofolate + 1-(5'-Phosphoribosyl)-5-formamido-4-imidazolecarboxamide (R04560, EC 2.1.2.3). Catalysed by phosphoribosylaminoimidazolecarboxamide formyltransferase / IMP cyclohydrolase: GXM_02481.
11) 1-(5'-Phosphoribosyl)-5-formamido-4-imidazolecarboxamide <=> IMP. IMP + H2O <=> 1-(5'-Phosphoribosyl)-5-formamido-4-imidazolecarboxamide (R01127, EC 3.5.4.10). Catalysed by phosphoribosylaminoimidazolecarboxamide formyltransferase / IMP cyclohydrolase: GXM_02481.

Glycolysis (Embden-Meyerhof pathway), glucose => pyruvate (module M00001, complete in this genome):
1) alpha-D-Glucose <=> alpha-D-Glucose 6-phosphate. ATP + alpha-D-Glucose <=> ADP + alpha-D-Glucose 6-phosphate (R01786, EC 2.7.1.2). Catalysed by glucokinase: GXM_02538; glucokinase: GXM_00609, GXM_00944. Alternatively: Polyphosphate + alpha-D-Glucose <=> Polyphosphate + alpha-D-Glucose 6-phosphate (R02189, EC 2.7.1.63). Catalysed by polyphosphate glucokinase: GXM_00256.
2) alpha-D-Glucose 6-phosphate <=> D-Fructose 6-phosphate (R13199, EC 5.3.1.9). Catalysed by glucose-6-phosphate isomerase: GXM_03124.
3) D-Fructose 6-phosphate <=> D-Fructose 1,6-bisphosphate. ATP + D-Fructose 6-phosphate <=> ADP + D-Fructose 1,6-bisphosphate (R00756, EC 2.7.1.11). Catalysed by ATP-dependent phosphofructokinase / diphosphate-dependent phosphofructokinase: GXM_01918, GXM_09278.
4) D-Fructose 1,6-bisphosphate <=> Glycerone phosphate + D-Glyceraldehyde 3-phosphate (R01068, EC 4.1.2.13). Catalysed by fructose-bisphosphate aldolase, class II: GXM_06716; fructose-bisphosphate aldolase, class I: GXM_01828.
5) Glycerone phosphate <=> D-Glyceraldehyde 3-phosphate. D-Glyceraldehyde 3-phosphate <=> Glycerone phosphate (R01015, EC 5.3.1.1). Catalysed by triosephosphate isomerase (TIM): GXM_04790.
6) D-Glyceraldehyde 3-phosphate <=> 3-Phospho-D-glyceroyl phosphate. D-Glyceraldehyde 3-phosphate + Orthophosphate + NAD+ <=> 3-Phospho-D-glyceroyl phosphate + NADH + H+ (R01061, EC 1.2.1.12, 1.2.1.59). Catalysed by glyceraldehyde 3-phosphate dehydrogenase (phosphorylating): GXM_05892; glyceraldehyde-3-phosphate dehydrogenase (NAD(P)+) (phosphorylating): GXM_00760. Alternatively: D-Glyceraldehyde 3-phosphate + Orthophosphate + NADP+ <=> 3-Phospho-D-glyceroyl phosphate + NADPH + H+ (R01063, EC 1.2.1.59). Catalysed by glyceraldehyde-3-phosphate dehydrogenase (NAD(P)+) (phosphorylating): GXM_00760.
7) 3-Phospho-D-glyceroyl phosphate <=> 3-Phospho-D-glycerate. ATP + 3-Phospho-D-glycerate <=> ADP + 3-Phospho-D-glyceroyl phosphate (R01512, EC 2.7.2.3). Catalysed by phosphoglycerate kinase: GXM_00688.
8) 3-Phospho-D-glycerate <=> 2-Phospho-D-glycerate. 2-Phospho-D-glycerate <=> 3-Phospho-D-glycerate (R01518, EC 5.4.2.12). Catalysed by 2,3-bisphosphoglycerate-independent phosphoglycerate mutase: GXM_04688.
9) 2-Phospho-D-glycerate <=> Phosphoenolpyruvate. 2-Phospho-D-glycerate <=> Phosphoenolpyruvate + H2O (R00658, EC 4.2.1.11). Catalysed by enolase 1/2/3: GXM_05110.
10) Phosphoenolpyruvate <=> Pyruvate. ATP + Pyruvate <=> ADP + Phosphoenolpyruvate (R00200, EC 2.7.1.40). Catalysed by pyruvate kinase: GXM_04938, GXM_05890.

Heme biosynthesis, plants and bacteria, glutamate => heme (module M00121, complete in this genome):
1) L-Glutamate <=> L-Glutamyl-tRNA(Glu). tRNA(Glu) + L-Glutamate + ATP <=> L-Glutamyl-tRNA(Glu) + Diphosphate + AMP (R05578, EC 6.1.1.17). Catalysed by glutamyl-tRNA synthetase: GXM_04183.
2) L-Glutamyl-tRNA(Glu) <=> (S)-4-Amino-5-oxopentanoate. L-Glutamyl-tRNA(Glu) + NADPH + H+ <=> (S)-4-Amino-5-oxopentanoate + tRNA(Glu) + NADP+ (R04109, EC 1.2.1.70). Catalysed by glutamyl-tRNA reductase: GXM_03112.
3) (S)-4-Amino-5-oxopentanoate <=> 5-Aminolevulinate. 5-Aminolevulinate <=> (S)-4-Amino-5-oxopentanoate (R02272, EC 5.4.3.8). Catalysed by glutamate-1-semialdehyde 2,1-aminomutase: GXM_00307.
4) 5-Aminolevulinate <=> Porphobilinogen. 2 5-Aminolevulinate <=> Porphobilinogen + 2 H2O (R00036, EC 4.2.1.24). Catalysed by porphobilinogen synthase: GXM_03002, GXM_08757.
5) Porphobilinogen <=> Hydroxymethylbilane. 4 Porphobilinogen + H2O <=> Hydroxymethylbilane + 4 Ammonia (R00084, EC 2.5.1.61). Catalysed by hydroxymethylbilane synthase: GXM_02945.
6) Hydroxymethylbilane <=> Uroporphyrinogen III. Hydroxymethylbilane <=> Uroporphyrinogen III + H2O (R03165, EC 4.2.1.75). Catalysed by uroporphyrinogen III methyltransferase / synthase: GXM_00465.
7) Uroporphyrinogen III <=> Coproporphyrinogen III. Uroporphyrinogen III <=> Coproporphyrinogen III + 4 CO2 (R03197, EC 4.1.1.37). Catalysed by uroporphyrinogen decarboxylase: GXM_02749.
8) Coproporphyrinogen III <=> Protoporphyrinogen IX. Coproporphyrinogen III + Oxygen <=> Protoporphyrinogen IX + 2 CO2 + 2 H2O (R03220, EC 1.3.3.3). Catalysed by coproporphyrinogen III oxidase: GXM_00163, GXM_02366, GXM_08167. Alternatively: Coproporphyrinogen III + 2 S-Adenosyl-L-methionine <=> Protoporphyrinogen IX + 2 CO2 + 2 L-Methionine + 2 5'-Deoxyadenosine (R06895, EC 1.3.98.3). Catalysed by oxygen-independent coproporphyrinogen III oxidase: GXM_03217.
9) Protoporphyrinogen IX <=> Protoporphyrin. Protoporphyrinogen IX + 3 Acceptor <=> Protoporphyrin + 3 Reduced acceptor (R12605, EC 1.3.99.-). Catalysed by protoporphyrinogen IX oxidase: GXM_02725.
10) Protoporphyrin <=> Heme. Protoporphyrin + Fe2+ <=> Heme + 2 H+ (R00310, EC 4.98.1.1). Catalysed by protoporphyrin/coproporphyrin ferrochelatase: GXM_01334, GXM_04123.

Lycopene biosynthesis, geranylgeranyl-PP => lycopene (module M00097, complete in this genome):
1) Geranylgeranyl diphosphate <=> Prephytoene diphosphate. 2 Geranylgeranyl diphosphate <=> Diphosphate + Prephytoene diphosphate (R02065, EC 2.5.1.32). Catalysed by 15-cis-phytoene synthase: GXM_04859.
2) Prephytoene diphosphate <=> 15-cis-Phytoene. Prephytoene diphosphate <=> Diphosphate + 15-cis-Phytoene (R04218, EC 2.5.1.32). Catalysed by 15-cis-phytoene synthase: GXM_04859.
3) 15-cis-Phytoene <=> 15,9'-dicis-Phytofluene. 15-cis-Phytoene + Plastoquinone <=> 15,9'-dicis-Phytofluene + Plastoquinol (R09653, EC 1.3.5.5). Catalysed by 15-cis-phytoene desaturase: GXM_04860.
4) 15,9'-dicis-Phytofluene <=> 9,15,9'-tricis-zeta-Carotene. 15,9'-dicis-Phytofluene + Plastoquinone <=> 9,15,9'-tricis-zeta-Carotene + Plastoquinol (R09654, EC 1.3.5.5). Catalysed by 15-cis-phytoene desaturase: GXM_04860.
5) 9,15,9'-tricis-zeta-Carotene <=> 9,9'-dicis-zeta-Carotene (R09655, EC 5.2.1.12). Catalysed by zeta-carotene isomerase: GXM_01188.
6) 9,9'-dicis-zeta-Carotene <=> 7,9,9'-tricis-Neurosporene. 9,9'-dicis-zeta-Carotene + Quinone <=> 7,9,9'-tricis-Neurosporene + Hydroquinone (R09656, EC 1.3.5.6). Catalysed by zeta-carotene desaturase: GXM_02002.
7) 7,9,9'-tricis-Neurosporene <=> 7,9,7',9'-tetracis-Lycopene. 7,9,9'-tricis-Neurosporene + Quinone <=> 7,9,7',9'-tetracis-Lycopene + Hydroquinone (R09658, EC 1.3.5.6). Catalysed by zeta-carotene desaturase: GXM_02002.
8) 7,9,7',9'-tetracis-Lycopene <=> Lycopene (R07512, EC 5.2.1.13). Catalysed by prolycopene isomerase: GXM_04909.
9) From the product of step 2: 15-cis-Phytoene <=> all-trans-Phytofluene. Reaction R09692. No gene is listed for this step.
10) all-trans-Phytofluene <=> all-trans-zeta-Carotene. all-trans-Phytofluene + Acceptor <=> all-trans-zeta-Carotene + Reduced acceptor (R04787, EC 1.3.5.5). Catalysed by 15-cis-phytoene desaturase: GXM_04860.
11) all-trans-zeta-Carotene <=> all-trans-Neurosporene. all-trans-zeta-Carotene + Reduced acceptor + Oxygen <=> all-trans-Neurosporene + 2 H2O + Acceptor (R04798, EC 1.3.5.6). Catalysed by zeta-carotene desaturase: GXM_02002.
12) all-trans-Neurosporene <=> Lycopene. all-trans-Neurosporene + Reduced acceptor + Oxygen <=> Lycopene + Acceptor + 2 H2O (R04800, EC 1.3.5.6). Catalysed by zeta-carotene desaturase: GXM_02002.

Phylloquinone biosynthesis, chorismate (+ phytyl-PP) => phylloquinol (module M00932, complete in this genome):
1) Chorismate <=> Isochorismate (R01717, EC 5.4.4.2). Catalysed by menaquinone-specific isochorismate synthase: GXM_01461.
2) Isochorismate <=> 2-Succinyl-5-enolpyruvyl-6-hydroxy-3-cyclohexene-1-carboxylate. Isochorismate + 2-Oxoglutarate <=> 2-Succinyl-5-enolpyruvyl-6-hydroxy-3-cyclohexene-1-carboxylate + CO2 (R08165, EC 2.2.1.9). Catalysed by 2-succinyl-5-enolpyruvyl-6-hydroxy-3-cyclohexene-1-carboxylate synthase: GXM_03178.
3) 2-Succinyl-5-enolpyruvyl-6-hydroxy-3-cyclohexene-1-carboxylate <=> (1R,6R)-6-Hydroxy-2-succinylcyclohexa-2,4-diene-1-carboxylate. 2-Succinyl-5-enolpyruvyl-6-hydroxy-3-cyclohexene-1-carboxylate <=> (1R,6R)-6-Hydroxy-2-succinylcyclohexa-2,4-diene-1-carboxylate + Pyruvate (R08166, EC 4.2.99.20). Catalysed by 2-succinyl-6-hydroxy-2,4-cyclohexadiene-1-carboxylate synthase: GXM_05680.
4) (1R,6R)-6-Hydroxy-2-succinylcyclohexa-2,4-diene-1-carboxylate <=> 2-Succinylbenzoate. 2-Succinylbenzoate + H2O <=> (1R,6R)-6-Hydroxy-2-succinylcyclohexa-2,4-diene-1-carboxylate (R04031, EC 4.2.1.113). Catalysed by o-succinylbenzoate synthase: GXM_01463.
5) 2-Succinylbenzoate <=> 2-Succinylbenzoyl-CoA. ATP + 2-Succinylbenzoate + CoA <=> AMP + Diphosphate + 2-Succinylbenzoyl-CoA (R04030, EC 6.2.1.26). Catalysed by o-succinylbenzoate---CoA ligase: GXM_01464.
6) 2-Succinylbenzoyl-CoA <=> 1,4-Dihydroxy-2-naphthoyl-CoA. 2-Succinylbenzoyl-CoA <=> 1,4-Dihydroxy-2-naphthoyl-CoA + H2O (R07263, EC 4.1.3.36). Catalysed by naphthoate synthase: GXM_03175.
7) 1,4-Dihydroxy-2-naphthoyl-CoA <=> 1,4-Dihydroxy-2-naphthoate. 1,4-Dihydroxy-2-naphthoyl-CoA + H2O <=> 1,4-Dihydroxy-2-naphthoate + CoA (R07262, EC 3.1.2.28). Catalysed by 1,4-dihydroxy-2-naphthoyl-CoA hydrolase: GXM_01465.
8) 1,4-Dihydroxy-2-naphthoate <=> 2-Carboxy-1,4-naphthoquinone. Reaction R12254. No gene is listed for this step.
9) 2-Carboxy-1,4-naphthoquinone + Phytyl diphosphate <=> 2-Phytyl-1,4-naphthoquinone. Phytyl diphosphate + 2-Carboxy-1,4-naphthoquinone <=> 2-Phytyl-1,4-naphthoquinone + Diphosphate + CO2 (R12255, EC 2.5.1.130). Catalysed by 2-carboxy-1,4-naphthoquinone phytyltransferase: GXM_01462.
10) 2-Phytyl-1,4-naphthoquinone <=> Demethylphylloquinol. 2-Phytyl-1,4-naphthoquinone + NADPH + H+ <=> Demethylphylloquinol + NADP+ (R11061, EC 1.6.5.12). Catalysed by demethylphylloquinone reductase: GXM_05919.
11) Demethylphylloquinol <=> Phylloquinol. Demethylphylloquinol + S-Adenosyl-L-methionine <=> Phylloquinol + S-Adenosyl-L-homocysteine (R04994, EC 2.1.1.329). Catalysed by demethylphylloquinol methyltransferase: GXM_03248.

C5 isoprenoid biosynthesis, non-mevalonate pathway (module M00096, complete in this genome):
1) D-Glyceraldehyde 3-phosphate + Pyruvate <=> 1-Deoxy-D-xylulose 5-phosphate. Pyruvate + D-Glyceraldehyde 3-phosphate <=> 1-Deoxy-D-xylulose 5-phosphate + CO2 (R05636, EC 2.2.1.7). Catalysed by 1-deoxy-D-xylulose-5-phosphate synthase: GXM_05415, GXM_09186.
2) 1-Deoxy-D-xylulose 5-phosphate <=> 2-C-Methyl-D-erythritol 4-phosphate. 2-C-Methyl-D-erythritol 4-phosphate + NADP+ <=> 1-Deoxy-D-xylulose 5-phosphate + NADPH + H+ (R05688, EC 1.1.1.267). Catalysed by 1-deoxy-D-xylulose-5-phosphate reductoisomerase: GXM_01403, GXM_09196.
3) 2-C-Methyl-D-erythritol 4-phosphate <=> 4-(Cytidine 5'-diphospho)-2-C-methyl-D-erythritol. 2-C-Methyl-D-erythritol 4-phosphate + CTP <=> 4-(Cytidine 5'-diphospho)-2-C-methyl-D-erythritol + Diphosphate (R05633, EC 2.7.7.60). Catalysed by 2-C-methyl-D-erythritol 4-phosphate cytidylyltransferase: GXM_01143, GXM_09198.
4) 4-(Cytidine 5'-diphospho)-2-C-methyl-D-erythritol <=> 2-Phospho-4-(cytidine 5'-diphospho)-2-C-methyl-D-erythritol. 4-(Cytidine 5'-diphospho)-2-C-methyl-D-erythritol + ATP <=> 2-Phospho-4-(cytidine 5'-diphospho)-2-C-methyl-D-erythritol + ADP (R05634, EC 2.7.1.148). Catalysed by 4-diphosphocytidyl-2-C-methyl-D-erythritol kinase: GXM_03299, GXM_09194.
5) 2-Phospho-4-(cytidine 5'-diphospho)-2-C-methyl-D-erythritol <=> 2-C-Methyl-D-erythritol 2,4-cyclodiphosphate. 2-Phospho-4-(cytidine 5'-diphospho)-2-C-methyl-D-erythritol <=> 2-C-Methyl-D-erythritol 2,4-cyclodiphosphate + CMP (R05637, EC 4.6.1.12). Catalysed by 2-C-methyl-D-erythritol 2,4-cyclodiphosphate synthase: GXM_03821, GXM_09197.
6) 2-C-Methyl-D-erythritol 2,4-cyclodiphosphate <=> 1-Hydroxy-2-methyl-2-butenyl 4-diphosphate. 2-C-Methyl-D-erythritol 2,4-cyclodiphosphate + 2 Reduced ferredoxin <=> 1-Hydroxy-2-methyl-2-butenyl 4-diphosphate + H2O + 2 Oxidized ferredoxin (R08689, EC 1.17.7.1). Catalysed by (E)-4-hydroxy-3-methylbut-2-enyl-diphosphate synthase: GXM_01129, GXM_09188. Alternatively: 1-Hydroxy-2-methyl-2-butenyl 4-diphosphate + H2O + Oxidized flavodoxin <=> 2-C-Methyl-D-erythritol 2,4-cyclodiphosphate + Reduced flavodoxin (R10859, EC 1.17.7.3). Catalysed by (E)-4-hydroxy-3-methylbut-2-enyl-diphosphate synthase: GXM_01129, GXM_09188.
7) 1-Hydroxy-2-methyl-2-butenyl 4-diphosphate <=> Isopentenyl diphosphate. 1-Hydroxy-2-methyl-2-butenyl 4-diphosphate + 2 Reduced ferredoxin + 2 H+ <=> Isopentenyl diphosphate + 2 Oxidized ferredoxin + H2O (R05884, EC 1.17.7.4). Catalysed by 4-hydroxy-3-methylbut-2-en-1-yl diphosphate reductase: GXM_01653, GXM_09193.
8) Isopentenyl diphosphate <=> Dimethylallyl diphosphate (R01123, EC 5.3.3.2). Catalysed by isopentenyl-diphosphate Delta-isomerase: GXM_00669.

Lysine biosynthesis, DAP aminotransferase pathway, aspartate => lysine (module M00527, complete in this genome):
1) L-Aspartate <=> 4-Phospho-L-aspartate. ATP + L-Aspartate <=> ADP + 4-Phospho-L-aspartate (R00480, EC 2.7.2.4). Catalysed by aspartate kinase: GXM_00054.
2) 4-Phospho-L-aspartate <=> L-Aspartate 4-semialdehyde. L-Aspartate 4-semialdehyde + Orthophosphate + NADP+ <=> 4-Phospho-L-aspartate + NADPH + H+ (R02291, EC 1.2.1.11). Catalysed by aspartate-semialdehyde dehydrogenase: GXM_03498.
3) L-Aspartate 4-semialdehyde <=> (2S,4S)-4-Hydroxy-2,3,4,5-tetrahydrodipicolinate. L-Aspartate 4-semialdehyde + Pyruvate <=> (2S,4S)-4-Hydroxy-2,3,4,5-tetrahydrodipicolinate + H2O (R10147, EC 4.3.3.7). Catalysed by 4-hydroxy-tetrahydrodipicolinate synthase: GXM_03497.
4) (2S,4S)-4-Hydroxy-2,3,4,5-tetrahydrodipicolinate <=> 2,3,4,5-Tetrahydrodipicolinate. 2,3,4,5-Tetrahydrodipicolinate + NAD+ + H2O <=> (2S,4S)-4-Hydroxy-2,3,4,5-tetrahydrodipicolinate + NADH + H+ (R04198, EC 1.17.1.8). Catalysed by 4-hydroxy-tetrahydrodipicolinate reductase: GXM_04236. Alternatively: 2,3,4,5-Tetrahydrodipicolinate + NADP+ + H2O <=> (2S,4S)-4-Hydroxy-2,3,4,5-tetrahydrodipicolinate + NADPH + H+ (R04199, EC 1.17.1.8). Catalysed by 4-hydroxy-tetrahydrodipicolinate reductase: GXM_04236.
5) 2,3,4,5-Tetrahydrodipicolinate <=> LL-2,6-Diaminoheptanedioate. LL-2,6-Diaminoheptanedioate + 2-Oxoglutarate <=> 2,3,4,5-Tetrahydrodipicolinate + L-Glutamate + H2O (R07613, EC 2.6.1.83). Catalysed by LL-diaminopimelate aminotransferase: GXM_02567, GXM_04475.
6) LL-2,6-Diaminoheptanedioate <=> meso-2,6-Diaminoheptanedioate (R02735, EC 5.1.1.7). Catalysed by diaminopimelate epimerase: GXM_01262.
7) meso-2,6-Diaminoheptanedioate <=> L-Lysine. meso-2,6-Diaminoheptanedioate <=> L-Lysine + CO2 (R00451, EC 4.1.1.20). Catalysed by diaminopimelate decarboxylase: GXM_01425.

PreQ1 biosynthesis, GTP => 7-Aminomethyl-7-deazaguanine (module M00988, complete in this genome):
1) GTP <=> Formamidopyrimidine nucleoside triphosphate. GTP + H2O <=> Formamidopyrimidine nucleoside triphosphate (R00428, EC 3.5.4.16). Catalysed by GTP cyclohydrolase IA: GXM_04001, GXM_08753.
2) Formamidopyrimidine nucleoside triphosphate <=> 2,5-Diaminopyrimidine nucleoside triphosphate. Formamidopyrimidine nucleoside triphosphate + H2O <=> 2,5-Diaminopyrimidine nucleoside triphosphate + Formate (R05046, EC 3.5.4.16). Catalysed by GTP cyclohydrolase IA: GXM_04001, GXM_08753.
3) 2,5-Diaminopyrimidine nucleoside triphosphate <=> 2,5-Diamino-6-(5'-triphosphoryl-3',4'-trihydroxy-2'-oxopentyl)-amino-4-oxopyrimidine (R05048, EC 3.5.4.16). Catalysed by GTP cyclohydrolase IA: GXM_04001, GXM_08753.
4) 2,5-Diamino-6-(5'-triphosphoryl-3',4'-trihydroxy-2'-oxopentyl)-amino-4-oxopyrimidine <=> 7,8-Dihydroneopterin 3'-triphosphate. 7,8-Dihydroneopterin 3'-triphosphate + H2O <=> 2,5-Diamino-6-(5'-triphosphoryl-3',4'-trihydroxy-2'-oxopentyl)-amino-4-oxopyrimidine (R04639, EC 3.5.4.16). Catalysed by GTP cyclohydrolase IA: GXM_04001, GXM_08753.
5) 7,8-Dihydroneopterin 3'-triphosphate <=> 6-Carboxy-5,6,7,8-tetrahydropterin. 7,8-Dihydroneopterin 3'-triphosphate + H2O <=> 6-Carboxy-5,6,7,8-tetrahydropterin + Acetaldehyde + Triphosphate (R09959, EC 4.1.2.50). Catalysed by 6-pyruvoyltetrahydropterin/6-carboxytetrahydropterin synthase: GXM_02788.
6) 6-Carboxy-5,6,7,8-tetrahydropterin <=> 7-Carboxy-7-carbaguanine. 6-Carboxy-5,6,7,8-tetrahydropterin <=> 7-Carboxy-7-carbaguanine + Ammonia (R10002, EC 4.3.99.3). Catalysed by 7-carboxy-7-deazaguanine synthase: GXM_04660.
7) 7-Carboxy-7-carbaguanine <=> 7-Cyano-7-carbaguanine. 2 ATP + Ammonia + 7-Carboxy-7-carbaguanine <=> 2 AMP + 2 Diphosphate + 7-Cyano-7-carbaguanine (R09978, EC 6.3.4.20). Catalysed by 7-cyano-7-deazaguanine synthase: GXM_02911.
8) 7-Cyano-7-carbaguanine <=> 7-Aminomethyl-7-carbaguanine. 7-Aminomethyl-7-carbaguanine + 2 NADP+ <=> 7-Cyano-7-carbaguanine + 2 NADPH + 2 H+ (R07605, EC 1.7.1.13). Catalysed by 7-cyano-7-deazaguanine reductase: GXM_06105.

Citrate cycle, first carbon oxidation, oxaloacetate => 2-oxoglutarate (module M00010, complete in this genome):
1) Oxaloacetate + Acetyl-CoA <=> Citrate. Citrate + CoA <=> Acetyl-CoA + H2O + Oxaloacetate (R00351, EC 2.3.3.1, 2.3.3.5). Catalysed by citrate synthase: GXM_04067.
2) Citrate <=> Isocitrate. Citrate <=> cis-Aconitate + H2O (R01325, EC 4.2.1.3). Catalysed by aconitate hydratase 2 / 2-methylisocitrate dehydratase: GXM_00481. Then: Isocitrate <=> cis-Aconitate + H2O (R01900, EC 4.2.1.3). Catalysed by aconitate hydratase 2 / 2-methylisocitrate dehydratase: GXM_00481. Alternatively: Citrate <=> Isocitrate (R01324, EC 4.2.1.3). Catalysed by aconitate hydratase 2 / 2-methylisocitrate dehydratase: GXM_00481.
3) Isocitrate <=> 2-Oxoglutarate. Isocitrate + NADP+ <=> Oxalosuccinate + NADPH + H+ (R01899, EC 1.1.1.42). Catalysed by isocitrate dehydrogenase: GXM_05420. Then: Oxalosuccinate <=> 2-Oxoglutarate + CO2 (R00268, EC 1.1.1.42). Catalysed by isocitrate dehydrogenase: GXM_05420. Alternatively: Isocitrate + NADP+ <=> 2-Oxoglutarate + CO2 + NADPH + H+ (R00267, EC 1.1.1.42). Catalysed by isocitrate dehydrogenase: GXM_05420.
